One carbon pool by folate in an organism or community that the file does not name
Subsystem of cotewii_protein (tomstoten/bionetwork_project), a genome-scale metabolic model of an organism or community that the file does not name. It holds 11 reactions and 6 genes.
The model file names no subsystems; reactions are grouped by the subsystem or pathway that their identifiers have in BiGG, VMH, KEGG or MetaCyc, so a group may be only a fragment of its pathway.
Gene identifiers with a prefix, such as myt:MYE_02595, appear to be sequence matches in KEGG and can belong to other species.

1. 5-Formyltetrahydrofolate Cyclo-Ligase (rxn32228_c), EC 6.3.3.2
   ATP + 5-Formyltetrahydrofolate -> ADP + Phosphate + 5-10-Methenyltetrahydrofolate  (cytosol)
   Genes: myt:MYE_02595

2. Methenyltetrahydrofolate Cyclohydrolase (rxn35246_c), EC 3.5.4.9
   10-Formyltetrahydrofolate + H+ <-> 5-10-Methenyltetrahydrofolate + H2O  (cytosol)
   Genes: myt:MYE_00950

3. Methylenetetrahydrofolate Dehydrogenase (Nadp+) (rxn32777_c), EC 1.5.1.5
   NADPH + 5-10-Methenyltetrahydrofolate <-> 5-10-Methylenetetrahydrofolate + NADP  (cytosol)
   Genes: myt:MYE_00950

4. 5,6,7,8-Tetrahydrofolate:Nadp+ Oxidoreductase (rxn12649_c), EC 1.5.1.3
   2 NADPH + Folate + 2 H+ <-> 2 NADP + Tetrahydrofolate  (cytosol)
   Genes: myt:MYE_02505

5. 5,6,7,8-tetrahydrofolate:NADP+ oxidoreductase (rxn30104_c), EC 1.5.1.3
   NADP + Tetrahydrofolate <-> NADPH + H+ + Dihydrofolate  (cytosol)
   Genes: myt:MYE_02505

6. Dihydrofolate:NAD+ oxidoreductase (rxn01601_c), EC 1.5.1.3
   NAD + Dihydrofolate <-> NADH + H+ + Folate  (cytosol)
   Genes: myt:MYE_02505

7. 5,6,7,8-Tetrahydrofolate:NAD+ oxidoreductase (rxn14120_c), EC 1.5.1.3
   2 NAD + Tetrahydrofolate <-> 2 NADH + 2 H+ + Folate  (cytosol)
   Genes: myt:MYE_02505

8. Dihydrofolate:NADP+ oxidoreductase (rxn01602_c), EC 1.5.1.3
   NADP + Dihydrofolate <-> NADPH + H+ + Folate  (cytosol)
   Genes: myt:MYE_02505

9. 5,6,7,8-Tetrahydrofolate:NAD+ oxidoreductase (rxn32434_c), EC 1.5.1.3
   NADH + H+ + Dihydrofolate <-> NAD + Tetrahydrofolate  (cytosol)
   Genes: myt:MYE_02505

10. 10-Formyltetrahydrofolate:L-methionyl-tRNA N-formyltransferase (rxn30128_c), EC 2.1.2.9
   L-Methionyl-tRNA + 10-Formyltetrahydrofolate <-> N-Formylmethionyl-tRNA + H+ + Tetrahydrofolate  (cytosol)
   Genes: myt:MYE_01515 or eat:EAT1b_2867

11. Formate--Tetrahydrofolate Ligase (rxn31923_c), EC 6.3.4.3
   ATP + Formate + Tetrahydrofolate <-> ADP + Phosphate + 10-Formyltetrahydrofolate  (cytosol)
   Genes: asac:ATHSA_0965